One subsystem of Path2Models BMID000000140906, a genome-scale metabolic model of Corynebacterium diphtheriae (strain CDCE 8392): 1 reaction and 2 genes.
The model assigns no subsystems; reactions are grouped by the KEGG pathway of their KEGG reaction, so a group may be only a fragment of its pathway. Arrows are two-way because the pipeline did not curate directions.

- H2O + (E)-2-benzylidenesuccinyl-CoA(5-) ⇌ 2-carboxymethyl-3-hydroxyphenylpropionyl-CoA in the intracellular. R05599 (EC 4.2.1.-), encoded by MetaCyc_GHJP_744_MONOMER or MetaCyc_GHJP_817_MONOMER.

Genes: MetaCyc_GHJP_744_MONOMER, MetaCyc_GHJP_817_MONOMER

Subsystem: Toluene degradation